# Cardiolipin Biosynthesis CL(i-12:0/i-12:0/a-21:0/a-21:0) (SMP0051138, PW052046)

Organism: Homo sapiens
Category: Disease

## Summary
Cardiolipin (CL) is an important component of the inner mitochondrial membrane where it constitutes about 20% of the total lipid composition. It is essential for the optimal function of numerous enzymes that are involved in mitochondrial energy metabolism. (Wikipedia) Cardiolipin biosynthesis occurs mainly in the mitochondria, but there also exists an alternative synthesis route for CDP-diacylglycerol that takes place in the endoplasmic reticulum. This second route may supplement this pathway. All membrane-localized enzymes are coloured dark green in the image. First, dihydroxyacetone phosphate (or glycerone phosphate) from glycolysis is used by the cytosolic enzyme glycerol-3-phosphate dehydrogenase [NAD(+)] to synthesize sn-glycerol 3-phosphate. Second, the mitochondrial outer membrane enzyme glycerol-3-phosphate acyltransferase esterifies an acyl-group to the sn-1 position of sn-glycerol 3-phosphate to form 1-acyl-sn-glycerol 3-phosphate (lysophosphatidic acid or LPA). Third, the enzyme 1-acyl-sn-glycerol-3-phosphate acyltransferase converts LPA into phosphatidic acid (PA or 1,2-diacyl-sn-glycerol 3-phosphate) by esterifying an acyl-group to the sn-2 position of the glycerol backbone. PA is then transferred to the inner mitochondrial membrane to continue cardiolipin synthesis. Fourth, magnesium-dependent phosphatidate cytidylyltransferase catalyzes the conversion of PA into CDP-diacylglycerol. Fifth, CDP-diacylglycerol--glycerol-3-phosphate 3-phosphatidyltransferase synthesizes phosphatidylglycerophosphate (PGP). Sixth, phosphatidylglycerophosphatase and protein-tyrosine phosphatase dephosphorylates PGP to form phosphatidylglycerol (PG). Last, cardiolipin synthase catalyzes the synthesis of cardiolipin by transferring a phosphatidyl group from a second CDP-diacylglycerol to PG. It requires a divalent metal cation cofactor. Newly synthesized cardiolipins undergo remodeling, a process carried out by the enzyme tafazzin. A mutated tafazzin gene disrupts this post-synthetic remodeling and causes Barth syndrome (BTHS), an X-linked human disease (PMID: 16973164). BTHS patients seem to lack acyl specificity and consequently, many potential cardiolipin species can exist (PMID: 16226238).

## Proteins
Phosphatidate cytidylyltransferase 2 (CDS2, O95674); Cardiolipin synthase (CRLS1, Q9UJA2); CDP-diacylglycerol--glycerol-3-phosphate 3-phosphatidyltransferase, mitochondrial (PGS1, Q32NB8); Glycerol-3-phosphate acyltransferase 1, mitochondrial (GPAM, Q9HCL2); Glycerol-3-phosphate dehydrogenase [NAD(+)], cytoplasmic (GPD1, P21695); Phosphatidylglycerophosphatase and protein-tyrosine phosphatase 1 (PTPMT1, Q8WUK0); 1-acyl-sn-glycerol-3-phosphate acyltransferase epsilon (AGPAT5, Q9NUQ2)

## Metabolites
CDP-DG(a-21:0/a-21:0); CDP-DG(i-12:0/i-12:0); CL(i-12:0/i-12:0/a-21:0/a-21:0); Coenzyme A; Cytidine monophosphate; Cytidine triphosphate; Dihydroxyacetone phosphate; Glycerol 3-phosphate; Hydrogen Ion; Isododecanoyl-CoA; LPA(i-12:0/0:0); NAD; NADH; PA(i-12:0/i-12:0); PG(i-12:0/i-12:0); PGP(i-12:0/i-12:0); Phosphate; Pyrophosphate; Water

## Reactions
1. NADH + Dihydroxyacetone phosphate + Hydrogen Ion => NAD + Glycerol 3-phosphate; catalysed by Glycerol-3-phosphate dehydrogenase [NAD(+)], cytoplasmic (GPD1)
2. Isododecanoyl-CoA + Glycerol 3-phosphate => Coenzyme A + LPA(i-12:0/0:0); catalysed by Glycerol-3-phosphate acyltransferase 1, mitochondrial (GPAM)
3. LPA(i-12:0/0:0) + Isododecanoyl-CoA => Coenzyme A + PA(i-12:0/i-12:0); catalysed by 1-acyl-sn-glycerol-3-phosphate acyltransferase epsilon (AGPAT5)
4. PA(i-12:0/i-12:0) + Cytidine triphosphate => Pyrophosphate + CDP-DG(i-12:0/i-12:0); catalysed by Phosphatidate cytidylyltransferase 2 (CDS2); EC 2.7.7.41
5. CDP-DG(i-12:0/i-12:0) + Glycerol 3-phosphate => Cytidine monophosphate + PGP(i-12:0/i-12:0); catalysed by CDP-diacylglycerol--glycerol-3-phosphate 3-phosphatidyltransferase, mitochondrial (PGS1); EC 2.7.8.5
6. Water + PGP(i-12:0/i-12:0) => PG(i-12:0/i-12:0) + Phosphate; catalysed by Phosphatidylglycerophosphatase and protein-tyrosine phosphatase 1 (PTPMT1)
7. PG(i-12:0/i-12:0) + CDP-DG(a-21:0/a-21:0) => Cytidine monophosphate + CL(i-12:0/i-12:0/a-21:0/a-21:0); catalysed by Cardiolipin synthase (CRLS1)

## Linked pathways
Glycolysis via Dihydroxyacetone phosphate

## References
PMID 16678169, PMID 21173190, PMID 22409430, PMID 18238778, PMID 16460752, PMID 24549054, PMID 7772607, PMID 14702039, PMID 17974005